One subsystem of AGORA2 Enterococcus faecium ATCC 8459, a genome-scale metabolic model of Enterococcus faecium ATCC 8459, version 2.01: 7 reactions and 13 genes.

- alpha-L-Fucoside + H2O <=> L-fucose + alcohol in the cytosol. alpha-L-fucoside fucohydrolase, encoded by arfA or I581_RS11275 or I581_RS11250.
- CMP-N-acetyl-beta-neuraminate(2-) + alpha-N-acetylneuraminosyl-(2->3)-beta-D-galactosyl-(1->4)-beta-D-glucosylceramide(1-) <=> CMP + GD3 + H+ in the cytosol. CMP-N-acetylneuraminate:alpha-N-acetylneuraminyl-2,3-beta-D-galactoside alpha-2,8-N-acetylneuraminyltransferase, encoded by I581_RS10045.
- alpha-N-Acetylneuraminyl-2,3-beta-D-galactosyl-R + CMP-N-acetyl-beta-neuraminate(2-) <=> alpha-N-Acetylneuraminyl-2,8-alpha-N-acetylneuraminyl-2,3-beta-D- galactosyl-R + CMP + H+ in the cytosol. CMP-N-acetylneuraminate:alpha-N-acetylneuraminyl-2,3-beta-D-galactoside alpha-2,8-N-acetylneuraminyltransferase, encoded by I581_RS10045.
- N-acetylneuraminate + GT1b <=> GQ1 + H2O in the cytosol. Acylneuraminyl hydrolase, encoded by I581_RS09635 or I581_RS12575 or WP_002287583.1 or I581_RS10965 or WP_002296776.1 or I581_RS04775 or WP_010738736.1.
- N-acetylneuraminate + D-galactosyl-N-acylsphingosine + H+ <=> N-Acetylneuraminyl-Galactosylceramide + H2O in the cytosol. Acylneuraminyl hydrolase, encoded by I581_RS09635 or I581_RS10965 or WP_002287583.1 or I581_RS12575 or I581_RS04775 or WP_010738736.1 or WP_002296776.1.
- D-Fuconate <=> 2-Dehydro-3-deoxy-D-fuconate + H2O in the cytosol. D-Fuconate hydro-lyase, encoded by E6A31_RS00875.
- ganglioside GM1 + H2O <=> N-Acetyl-D-galactosaminyl-1,4-beta-N-acetylneuraminyl-2,3-alpha-D- galactosyl-1,4-beta-D-glucosylceramide + D-Galactose in the cytosol. D-Galactosyl-N-acetyl-D-galactosaminyl-(N-acetylneuraminyl)-D- galactosyl-D-glucosylceramide galactohydrolase, encoded by E6A31_RS07475.

Subsystem: N-glycan degradation